2014_09_30_DEAD (marichards/methanococcus): Valine, leucine and isoleucine degradation
Organism: an organism or community that the file does not name
3 reactions and 1 gene.
The model file names no subsystems; reactions are grouped by the subsystem or pathway that their identifiers have in BiGG, VMH, KEGG or MetaCyc, so a group may be only a fragment of its pathway.

1. L-Leucine:2-oxoglutarate aminotransferase, EC 2.6.1.42, 2.6.1.6, 2.6.1.67
   2-Oxoglutarate + L-Leucine <-> L-Glutamate + 4MOP  (cytosol)
   Genes: mmp0132

2. L-Isoleucine:2-oxoglutarate aminotransferase, EC 2.6.1.42
   2-Oxoglutarate + L-Isoleucine <-> L-Glutamate + 3MOP  (cytosol)
   Genes: mmp0132

3. L-Valine:2-oxoglutarate aminotransferase, EC 2.6.1.42, 2.6.1.6
   2-Oxoglutarate + L-Valine <-> 3-Methyl-2-oxobutanoate + L-Glutamate  (cytosol)
   Genes: mmp0132